Cardiolipin Biosynthesis CL(18:0/18:1(9Z)/22:5(4Z,7Z,10Z,13Z,16Z)/22:5(4Z,7Z,10Z,13Z,16Z)) (SMP0069645, PW070658)

Organism: Mus musculus
Category: Metabolic

Description
Cardiolipin (CL) is an important component of the inner mitochondrial membrane where it constitutes about 20% of the total lipid composition. It is essential for the optimal function of numerous enzymes that are involved in mitochondrial energy metabolism (Wikipedia). Cardiolipin biosynthesis occurs mainly in the mitochondria, but there also exists an alternative synthesis route for CDP-diacylglycerol that takes place in the endoplasmic reticulum. This second route may supplement this pathway. All membrane-localized enzymes are coloured dark green in the image. First, dihydroxyacetone phosphate (or glycerone phosphate) from glycolysis is used by the cytosolic enzyme glycerol-3-phosphate dehydrogenase [NAD(+)] to synthesize sn-glycerol 3-phosphate. Second, the mitochondrial outer membrane enzyme glycerol-3-phosphate acyltransferase esterifies an acyl-group to the sn-1 position of sn-glycerol 3-phosphate to form 1-acyl-sn-glycerol 3-phosphate (lysophosphatidic acid or LPA). Third, the enzyme 1-acyl-sn-glycerol-3-phosphate acyltransferase converts LPA into phosphatidic acid (PA or 1,2-diacyl-sn-glycerol 3-phosphate) by esterifying an acyl-group to the sn-2 position of the glycerol backbone. PA is then transferred to the inner mitochondrial membrane to continue cardiolipin synthesis. Fourth, magnesium-dependent phosphatidate cytidylyltransferase catalyzes the conversion of PA into CDP-diacylglycerol. Fifth, CDP-diacylglycerol--glycerol-3-phosphate 3-phosphatidyltransferase synthesizes phosphatidylglycerophosphate (PGP). Sixth, phosphatidylglycerophosphatase and protein-tyrosine phosphatase dephosphorylates PGP to form phosphatidylglycerol (PG). Last, cardiolipin synthase catalyzes the synthesis of cardiolipin by transferring a phosphatidyl group from a second CDP-diacylglycerol to PG. It requires a divalent metal cation cofactor.

Proteins
Glycerol-3-phosphate acyltransferase 1, mitochondrial (Gpam, Q61586); Phosphatidylglycerophosphatase and protein-tyrosine phosphatase 1 (Ptpmt1, Q66GT5); CDP-diacylglycerol--glycerol-3-phosphate 3-phosphatidyltransferase, mitochondrial (Pgs1, Q8BHF7); Phosphatidate cytidylyltransferase 2 (Cds2, Q99L43); 1-acyl-sn-glycerol-3-phosphate acyltransferase epsilon (Agpat5, Q9D1E8); Cardiolipin synthase (CMP-forming) (Crls1, Q80ZM8); Glycerol-3-phosphate dehydrogenase [NAD(+)], cytoplasmic (Gpd1, P13707)

Metabolites
CDP-DG(18:0/18:1(9Z)); CDP-DG(22:5(4Z,7Z,10Z,13Z,16Z)/22:5(4Z,7Z,10Z,13Z,16Z)); CL(18:0/18:1(9Z)/22:5(4Z,7Z,10Z,13Z,16Z)/22:5(4Z,7Z,10Z,13Z,16Z)); Coenzyme A; Cytidine monophosphate; Cytidine triphosphate; Dihydroxyacetone phosphate; Glycerol 3-phosphate; Hydrogen Ion; LPA(18:0/0:0); NAD; NADH; Oleoyl-CoA; PA(18:0/18:1(9Z)); PG(18:0/18:1(9Z)); PGP(18:0/18:1(9Z)); Phosphate; Pyrophosphate; Stearoyl-CoA; Water

Reactions
1. NADH + Dihydroxyacetone phosphate + Hydrogen Ion => NAD + Glycerol 3-phosphate; enzyme: Glycerol-3-phosphate dehydrogenase [NAD(+)], cytoplasmic (Gpd1)
2. Stearoyl-CoA + Glycerol 3-phosphate => Coenzyme A + LPA(18:0/0:0); enzyme: Glycerol-3-phosphate acyltransferase 1, mitochondrial (Gpam)
3. LPA(18:0/0:0) + Oleoyl-CoA => Coenzyme A + PA(18:0/18:1(9Z)); enzyme: 1-acyl-sn-glycerol-3-phosphate acyltransferase epsilon (Agpat5)
4. Transport: PA(18:0/18:1(9Z)) [Mitochondrial Outer Membrane] => PA(18:0/18:1(9Z)) [Mitochondrial Inner Membrane]
5. Cytidine triphosphate + PA(18:0/18:1(9Z)) => CDP-DG(18:0/18:1(9Z)) + Pyrophosphate; enzyme: Phosphatidate cytidylyltransferase 2 (Cds2); EC 2.7.7.41
6. CDP-DG(18:0/18:1(9Z)) + Glycerol 3-phosphate => Cytidine monophosphate + PGP(18:0/18:1(9Z)); enzyme: CDP-diacylglycerol--glycerol-3-phosphate 3-phosphatidyltransferase, mitochondrial (Pgs1); EC 2.7.8.5
7. Water + PGP(18:0/18:1(9Z)) => PG(18:0/18:1(9Z)) + Phosphate; enzyme: Phosphatidylglycerophosphatase and protein-tyrosine phosphatase 1 (Ptpmt1)
8. PG(18:0/18:1(9Z)) + CDP-DG(22:5(4Z,7Z,10Z,13Z,16Z)/22:5(4Z,7Z,10Z,13Z,16Z)) => Cytidine monophosphate + CL(18:0/18:1(9Z)/22:5(4Z,7Z,10Z,13Z,16Z)/22:5(4Z,7Z,10Z,13Z,16Z)); enzyme: Cardiolipin synthase (CMP-forming) (Crls1)

Linked pathways
Glycolysis via Dihydroxyacetone phosphate